Urea cycle in Helicobacter pylori Hp P 41
Subsystem of AGORA2 Helicobacter pylori Hp P 41, a genome-scale metabolic model of Helicobacter pylori Hp P 41, version 2.01. It holds 5 reactions and 7 genes.
Reactions are grouped by the subsystem they have in other AGORA2 strains.

1. Arginase (ARGN), EC 3.5.3.1
   L-arginine + H2O → Ornithine + Urea  (cytoplasm)
   Genes: WP_000604492.1 or AYS13_RS07480
   Rhea 20572; KEGG R00551; MetaNetX MNXR95945

2. Glycine Amidinotransferase, Cytosolic (GLYAMDTRc), EC 2.1.4.1
   L-arginine + Glycine ⇌ guanidinoacetic acid + Ornithine  (cytoplasm)
   Genes: AYS13_RS07700 or WP_001155101.1
   MetaNetX MNXR100312

3. Ornithine Decarboxylase (ORNDC), EC 4.1.1.17
   H+ + Ornithine → CO2 + Putrescine  (cytoplasm)
   Genes: AYS13_RS02135 or WP_000483687.1
   Rhea 22967; KEGG R00670; MetaNetX MNXR102209

4. Spermidine Synthase (SPMS), EC 2.5.1.16
   S-Adenosylmethioninamine + Putrescine → 5-Methylthioadenosine + H+ + Spermidine  (cytoplasm)
   Genes: AYS13_RS04170
   KEGG R01920; MetaNetX MNXR95860

5. L-Glutamate 5-Semialdehyde Dehydratase (Spontaneous) (G5SADs)
   L-Glutamate 5-semialdehyde → 1-Pyrroline-5-carboxylate + H2O + H+  (cytoplasm)
   Rhea 28237; KEGG R03314; MetaNetX MNXR99897